Galactose metabolism in an organism or community that the file does not name
Subsystem of bin5.mdl (vicru93/Community-scale-metabolic-modelling-in-AD), a genome-scale metabolic model of an organism or community that the file does not name. It holds 7 reactions and 8 genes.
The model file names no subsystems; reactions are grouped by the subsystem or pathway that their identifiers have in BiGG, VMH, KEGG or MetaCyc, so a group may be only a fragment of its pathway.

reaction | equation | compartment | EC | gene rule | PMID
rxn02316_c0: UTP:D-Tagatose 6-phosphate 1-phosphotransferase | UTP + D-Tagatose 6-phosphate -> UDP + H+ + D-Tagatose 1,6-biphosphate | cytosol | 2.7.1.11 | bin5_SPAdes_re-assembly_contigs.fa_assembly.RAST.CDS.1008 and bin5_SPAdes_re-assembly_contigs.fa_assembly.RAST.CDS.1008_mRNA | -
rxn02314_c0: ATP:D-tagatose-6-phosphate 1-phosphotransferase | ATP + D-Tagatose 6-phosphate <-> ADP + H+ + D-Tagatose 1,6-biphosphate | cytosol | 2.7.1.11, 2.7.1.56, 2.7.1.144 | bin5_SPAdes_re-assembly_contigs.fa_assembly.RAST.CDS.1008 and bin5_SPAdes_re-assembly_contigs.fa_assembly.RAST.CDS.1008_mRNA | -
rxn02317_c0: ITP:D-Tagatose 6-phosphate 1-phosphotransferase | ITP + D-Tagatose 6-phosphate <-> H+ + IDP + D-Tagatose 1,6-biphosphate | cytosol | 2.7.1.11 | bin5_SPAdes_re-assembly_contigs.fa_assembly.RAST.CDS.1008 and bin5_SPAdes_re-assembly_contigs.fa_assembly.RAST.CDS.1008_mRNA | -
rxn02315_c0: CTP:D-Tagatose 6-phosphate 1-phosphotransferase | CTP + D-Tagatose 6-phosphate -> H+ + CDP + D-Tagatose 1,6-biphosphate | cytosol | 2.7.1.11 | bin5_SPAdes_re-assembly_contigs.fa_assembly.RAST.CDS.1008 and bin5_SPAdes_re-assembly_contigs.fa_assembly.RAST.CDS.1008_mRNA | -
rxn00214_c0: UDPglucose 4-epimerase | UDP-glucose <-> UDP-galactose | cytosol | 5.1.3.2 | bin5_SPAdes_re-assembly_contigs.fa_assembly.RAST.CDS.756_mRNA and bin5_SPAdes_re-assembly_contigs.fa_assembly.RAST.CDS.701 and bin5_SPAdes_re-assembly_contigs.fa_assembly.RAST.CDS.701_mRNA and bin5_SPAdes_re-assembly_contigs.fa_assembly.RAST.CDS.756 | -
rxn00808_c0: ATP:D-galactose 1-phosphotransferase | ATP + Galactose -> ADP + H+ + D-Galactose 1-phosphate | cytosol | 2.7.1.6 | bin5_SPAdes_re-assembly_contigs.fa_assembly.RAST.CDS.2634 and bin5_SPAdes_re-assembly_contigs.fa_assembly.RAST.CDS.2634_mRNA | -
rxn15121_c0: ATP:D-galactose 1-phosphotransferase | ATP + alpha-D-Galactose <-> ADP + H+ + D-Galactose 1-phosphate | cytosol | 2.7.1.6 | bin5_SPAdes_re-assembly_contigs.fa_assembly.RAST.CDS.2634 and bin5_SPAdes_re-assembly_contigs.fa_assembly.RAST.CDS.2634_mRNA | -

Genes: bin5_SPAdes_re-assembly_contigs.fa_assembly.RAST.CDS.1008, bin5_SPAdes_re-assembly_contigs.fa_assembly.RAST.CDS.1008_mRNA, bin5_SPAdes_re-assembly_contigs.fa_assembly.RAST.CDS.756_mRNA, bin5_SPAdes_re-assembly_contigs.fa_assembly.RAST.CDS.701, bin5_SPAdes_re-assembly_contigs.fa_assembly.RAST.CDS.701_mRNA, bin5_SPAdes_re-assembly_contigs.fa_assembly.RAST.CDS.756, bin5_SPAdes_re-assembly_contigs.fa_assembly.RAST.CDS.2634, bin5_SPAdes_re-assembly_contigs.fa_assembly.RAST.CDS.2634_mRNA